One subsystem of phaeogem Ectocarpus sp3 FEMALE, a genome-scale metabolic model of Ectocarpus: 7 reactions and 47 genes.

- CDP + a reduced thioredoxin → dCDP + an oxidized thioredoxin + H2O in the cytosol. CDPREDUCT-RXN, encoded by (Ecto_sp3_F_contig9903_17940_1) or (Ecto_sp3_F_contig2714_8120_1) or (Ecto_sp3_F_contig707_15163_1) or (Ecto_sp3_F_contig13520_2648_1) or (Ecto_sp3_F_contig217_6536_1) or (Ecto_sp3_F_contig1_15_1) or (Ecto_sp3_F_contig615_14158_1) or (Ecto_sp3_F_contig2714_8120_1 and Ecto_sp3_F_contig1_15_1) or (Ecto_sp3_F_contig14_2930_1) or (Ecto_sp3_F_contig36239_10121_1) or (Ecto_sp3_F_contig615_14158_1 and Ecto_sp3_F_contig43082_11308_1) or (Ecto_sp3_F_contig14534_3266_1).
- ATP + dCDP → ADP + dCTP in the cytosol. ATP:nucleoside-diphosphate phosphatransferase, encoded by (Ecto_sp3_F_contig5691_13533_1) or (Ecto_sp3_F_contig11869_1531_1) or (Ecto_sp3_F_contig2363_7142_1) or (Ecto_sp3_F_contig11651_1388_1) or (Ecto_sp3_F_contig1979_5832_1) or (Ecto_sp3_F_contig9390_17512_1) or (Ecto_sp3_F_contig2333_7064_1) or (Ecto_sp3_F_contig7045_15138_1) or (Ecto_sp3_F_contig325_9392_1) or (Ecto_sp3_F_contig1110_977_1) or (Ecto_sp3_F_contig13520_2648_1) or (Ecto_sp3_F_contig668_14740_1) or (Ecto_sp3_F_contig24613_7429_1) or (Ecto_sp3_F_contig36239_10121_1) or (Ecto_sp3_F_contig14_2930_1) or (Ecto_sp3_F_contig217_6536_1) or (Ecto_sp3_F_contig14534_3266_1) or (Ecto_sp3_F_contig11280_1114_1) or (Ecto_sp3_F_contig44207_11498_1 and Ecto_sp3_F_contig5294_12935_1) or (Ecto_sp3_F_contig50483_12567_1).
- ATP + dTMP → ADP + dTDP in the cytosol. ATP:dTMP phosphotransferase, encoded by (Ecto_sp3_F_contig1357_2674_1) or (Ecto_sp3_F_contig50483_12567_1).
- ATP + dTDP → dTTP + ADP in the cytosol. ATP:nucleoside-diphosphate phosphatransferase, encoded by (Ecto_sp3_F_contig325_9392_1) or (Ecto_sp3_F_contig13520_2648_1) or (Ecto_sp3_F_contig24613_7429_1) or (Ecto_sp3_F_contig1979_5832_1) or (Ecto_sp3_F_contig2363_7142_1) or (Ecto_sp3_F_contig668_14740_1) or (Ecto_sp3_F_contig9390_17512_1) or (Ecto_sp3_F_contig5691_13533_1) or (Ecto_sp3_F_contig11869_1531_1) or (Ecto_sp3_F_contig11651_1388_1) or (Ecto_sp3_F_contig2333_7064_1) or (Ecto_sp3_F_contig7045_15138_1) or (Ecto_sp3_F_contig1110_977_1) or (Ecto_sp3_F_contig36239_10121_1) or (Ecto_sp3_F_contig14_2930_1) or (Ecto_sp3_F_contig217_6536_1) or (Ecto_sp3_F_contig14534_3266_1) or (Ecto_sp3_F_contig11280_1114_1) or (Ecto_sp3_F_contig44207_11498_1 and Ecto_sp3_F_contig5294_12935_1) or (Ecto_sp3_F_contig50483_12567_1).
- UDP + a reduced thioredoxin → dUDP + an oxidized thioredoxin + H2O in the cytosol. UDPREDUCT-RXN, encoded by (Ecto_sp3_F_contig14_2930_1) or (Ecto_sp3_F_contig2714_8120_1) or (Ecto_sp3_F_contig707_15163_1) or (Ecto_sp3_F_contig1_15_1) or (Ecto_sp3_F_contig36239_10121_1) or (Ecto_sp3_F_contig13520_2648_1) or (Ecto_sp3_F_contig9903_17940_1) or (Ecto_sp3_F_contig217_6536_1) or (Ecto_sp3_F_contig2714_8120_1 and Ecto_sp3_F_contig1_15_1) or (Ecto_sp3_F_contig615_14158_1 and Ecto_sp3_F_contig43082_11308_1) or (Ecto_sp3_F_contig14534_3266_1) or (Ecto_sp3_F_contig615_14158_1).
- ATP + dUDP → ADP + dUTP in the cytosol. ATP:nucleoside-diphosphate phosphatransferase, encoded by (Ecto_sp3_F_contig325_9392_1) or (Ecto_sp3_F_contig668_14740_1) or (Ecto_sp3_F_contig2363_7142_1) or (Ecto_sp3_F_contig36239_10121_1) or (Ecto_sp3_F_contig14534_3266_1) or (Ecto_sp3_F_contig13520_2648_1) or (Ecto_sp3_F_contig1979_5832_1) or (Ecto_sp3_F_contig1110_977_1) or (Ecto_sp3_F_contig24613_7429_1) or (Ecto_sp3_F_contig2333_7064_1) or (Ecto_sp3_F_contig9390_17512_1) or (Ecto_sp3_F_contig217_6536_1) or (Ecto_sp3_F_contig11280_1114_1) or (Ecto_sp3_F_contig44207_11498_1 and Ecto_sp3_F_contig5294_12935_1) or (Ecto_sp3_F_contig14_2930_1) or (Ecto_sp3_F_contig5691_13533_1) or (Ecto_sp3_F_contig11869_1531_1) or (Ecto_sp3_F_contig11651_1388_1) or (Ecto_sp3_F_contig7045_15138_1) or (Ecto_sp3_F_contig50483_12567_1).
- dUTP + H2O → H+ + dUMP + diphosphate in the cytosol. dUTP nucleotidohydrolase, encoded by (Ecto_sp3_F_contig1020_277_1) or (Ecto_sp3_F_contig5466_13186_1) or (Ecto_sp3_F_contig7850_16005_1) or (Ecto_sp3_F_contig334_9570_1) or (Ecto_sp3_F_contig30759_9009_1) or (Ecto_sp3_F_contig5246_12860_1) or (Ecto_sp3_F_contig3115_9087_1) or (Ecto_sp3_F_contig20854_6237_1) or (Ecto_sp3_F_contig21493_6459_1) or (Ecto_sp3_F_contig573_13583_1) or (Ecto_sp3_F_contig7007_15100_1) or (Ecto_sp3_F_contig7880_16037_1) or (Ecto_sp3_F_contig1117_1027_1) or (Ecto_sp3_F_contig10698_654_1) or (Ecto_sp3_F_contig15381_3750_1) or (Ecto_sp3_F_contig7080_15176_1) or (Ecto_sp3_F_contig3115_9087_1 and Ecto_sp3_F_contig334_9570_1) or (Ecto_sp3_F_contig8120_16313_1) or (Ecto_sp3_F_contig2739_8180_1) or (Ecto_sp3_F_contig17848_4996_1 and Ecto_sp3_F_contig20854_6237_1).

Subsystem: pyrimidine deoxyribonucleotides de novo biosynthesis III